# Cardiolipin Biosynthesis CL(i-13:0/i-19:0/a-13:0/i-21:0) (SMP0059212, PW060151)

Organism: Homo sapiens
Category: Disease

## Reactions and transport
1. NADH + Dihydroxyacetone phosphate + Hydrogen Ion => NAD + Glycerol 3-phosphate; enzyme: Glycerol-3-phosphate dehydrogenase [NAD(+)], cytoplasmic (GPD1)
2. Isotridecanoyl-CoA + Glycerol 3-phosphate => Coenzyme A + LPA(i-13:0/0:0); enzyme: Glycerol-3-phosphate acyltransferase 1, mitochondrial (GPAM)
3. LPA(i-13:0/0:0) + Isononadecanoyl-CoA => Coenzyme A + PA(i-13:0/i-19:0); enzyme: 1-acyl-sn-glycerol-3-phosphate acyltransferase epsilon (AGPAT5)
4. Cytidine triphosphate + PA(i-13:0/i-19:0) => CDP-DG(i-13:0/i-19:0) + Pyrophosphate; enzyme: Phosphatidate cytidylyltransferase 2 (CDS2); EC 2.7.7.41
5. CDP-DG(i-13:0/i-19:0) + Glycerol 3-phosphate => PGP(i-13:0/i-19:0) + Cytidine monophosphate; enzyme: CDP-diacylglycerol--glycerol-3-phosphate 3-phosphatidyltransferase, mitochondrial (PGS1); EC 2.7.8.5
6. PGP(i-13:0/i-19:0) + Water => PG(i-13:0/i-19:0) + Phosphate; enzyme: Phosphatidylglycerophosphatase and protein-tyrosine phosphatase 1 (PTPMT1)
7. PG(i-13:0/i-19:0) + CDP-DG(a-13:0/i-21:0) => Cytidine monophosphate + CL(i-13:0/i-19:0/a-13:0/i-21:0); enzyme: Cardiolipin synthase (CRLS1)

## Linked pathways
Glycolysis via Dihydroxyacetone phosphate

## Proteins
Phosphatidate cytidylyltransferase 2 (CDS2, O95674); Cardiolipin synthase (CRLS1, Q9UJA2); CDP-diacylglycerol--glycerol-3-phosphate 3-phosphatidyltransferase, mitochondrial (PGS1, Q32NB8); Glycerol-3-phosphate acyltransferase 1, mitochondrial (GPAM, Q9HCL2); Glycerol-3-phosphate dehydrogenase [NAD(+)], cytoplasmic (GPD1, P21695); Phosphatidylglycerophosphatase and protein-tyrosine phosphatase 1 (PTPMT1, Q8WUK0); 1-acyl-sn-glycerol-3-phosphate acyltransferase epsilon (AGPAT5, Q9NUQ2)

## Metabolites
CDP-DG(a-13:0/i-21:0); CDP-DG(i-13:0/i-19:0); CL(i-13:0/i-19:0/a-13:0/i-21:0); Coenzyme A; Cytidine monophosphate; Cytidine triphosphate; Dihydroxyacetone phosphate; Glycerol 3-phosphate; Hydrogen Ion; Isononadecanoyl-CoA; Isotridecanoyl-CoA; LPA(i-13:0/0:0); NAD; NADH; PA(i-13:0/i-19:0); PG(i-13:0/i-19:0); PGP(i-13:0/i-19:0); Phosphate; Pyrophosphate; Water

## Summary
Cardiolipin (CL) is an important component of the inner mitochondrial membrane where it constitutes about 20% of the total lipid composition. It is essential for the optimal function of numerous enzymes that are involved in mitochondrial energy metabolism. (Wikipedia) Cardiolipin biosynthesis occurs mainly in the mitochondria, but there also exists an alternative synthesis route for CDP-diacylglycerol that takes place in the endoplasmic reticulum. This second route may supplement this pathway. All membrane-localized enzymes are coloured dark green in the image. First, dihydroxyacetone phosphate (or glycerone phosphate) from glycolysis is used by the cytosolic enzyme glycerol-3-phosphate dehydrogenase [NAD(+)] to synthesize sn-glycerol 3-phosphate. Second, the mitochondrial outer membrane enzyme glycerol-3-phosphate acyltransferase esterifies an acyl-group to the sn-1 position of sn-glycerol 3-phosphate to form 1-acyl-sn-glycerol 3-phosphate (lysophosphatidic acid or LPA). Third, the enzyme 1-acyl-sn-glycerol-3-phosphate acyltransferase converts LPA into phosphatidic acid (PA or 1,2-diacyl-sn-glycerol 3-phosphate) by esterifying an acyl-group to the sn-2 position of the glycerol backbone. PA is then transferred to the inner mitochondrial membrane to continue cardiolipin synthesis. Fourth, magnesium-dependent phosphatidate cytidylyltransferase catalyzes the conversion of PA into CDP-diacylglycerol. Fifth, CDP-diacylglycerol--glycerol-3-phosphate 3-phosphatidyltransferase synthesizes phosphatidylglycerophosphate (PGP). Sixth, phosphatidylglycerophosphatase and protein-tyrosine phosphatase dephosphorylates PGP to form phosphatidylglycerol (PG). Last, cardiolipin synthase catalyzes the synthesis of cardiolipin by transferring a phosphatidyl group from a second CDP-diacylglycerol to PG. It requires a divalent metal cation cofactor. Newly synthesized cardiolipins undergo remodeling, a process carried out by the enzyme tafazzin. A mutated tafazzin gene disrupts this post-synthetic remodeling and causes Barth syndrome (BTHS), an X-linked human disease (PMID: 16973164). BTHS patients seem to lack acyl specificity and consequently, many potential cardiolipin species can exist (PMID: 16226238).

## References
PMID 16678169, PMID 21173190, PMID 22409430, PMID 18238778, PMID 16460752, PMID 24549054, PMID 7772607, PMID 14702039, PMID 17974005